2,4-dichlorotoluene degradation in Roseicyclus elongatus
Subsystem of Roseibacterium-elongatum (paromita98/RECONSTRUCTION-OF-GENOME-SCALE-METABOLIC-MODEL), a genome-scale metabolic model of Roseicyclus elongatus. It holds 4 reactions.

1. rxn04646, EC 1.14.12.26
   H+ + O2 + NADH + Trichlorobenzene A -> NAD + 3,4,6-Trichloro-cis-1,2-dihydroxycyclohexa-3,5-diene  (cytosol)

2. rxn04671, EC 1.14.12.26
   H+ + O2 + NADH + Chlorobenzene -> NAD + 3-Chloro-cis-1,2-dihydroxycyclohexa-3,5-diene  (cytosol)

3. RXN-9853, EC 1.14.12.26
   H+ + O2 + NADH + 1,3-Dichlorobenzene -> NAD + (1R,2S)-3,5-dichlorocyclohexa-3,5-diene-1,2-diol  (cytosol)

4. RXN-9878, EC 1.14.12.26
   H+ + O2 + NADH + o-Dichlorobenzene -> NAD + (1R,2S)-3,4-dichlorocyclohexa-3,5-diene-1,2-diol  (cytosol)